Citrate cycle (TCA cycle) in [Clostridium] symbiosum (metagenomic species pangenome msp_0086)
Subsystem of Gut microbiome atlas model msp_0086, a genome-scale metabolic model of [Clostridium] symbiosum (metagenomic species pangenome msp_0086). It holds 7 reactions.
The model file names no subsystems; reactions are grouped by the subsystem or pathway that their identifiers have in BiGG, VMH, KEGG or MetaCyc, so a group may be only a fragment of its pathway.

1. Pyruvate:carbon-dioxide ligase (ADP-forming) (rxn00250), EC 6.4.1.1
   ATP + Pyruvate + H2CO3 ⇌ ADP + Phosphate + Oxaloacetate + H+  (cytosol)

2. Succinate:CoA ligase (ADP-forming) (rxn00285), EC 6.2.1.4, 6.2.1.5
   ATP + CoA + Succinate ⇌ ADP + Phosphate + Succinyl-CoA  (cytosol)

3. (S)-Malate hydro-lyase (rxn00799), EC 4.2.1.2
   L-Malate ⇌ H2O + Fumarate  (cytosol)

4. Succinate:ubiquinone oxidoreductase (rxn06109), EC 1.3.5.1
   Succinate + Q ⇌ Fumarate + QH2  (cytosol)

5. citrate hydro-lyase (rxn00974), EC 4.2.1.3, 4.2.1.4
   Citrate ⇌ H2O + cis-Aconitate  (cytosol)

6. isocitrate hydro-lyase (rxn01388), EC 4.2.1.3
   Isocitrate ⇌ H2O + cis-Aconitate  (cytosol)

7. 2-oxoglutarate:ferredoxin oxidoreductase (decarboxylating) (rxn14048), EC 1.2.7.3
   CoA + 2-Oxoglutarate + 2 Oxidizedferredoxin → CO2 + 2 H+ + Succinyl-CoA + 2 Reducedferredoxin  (cytosol)